Tepidimicrobiaceae_MAG_02__testmultiplegenomes_RAST_fbamodel_SEED_model (TheMEMOLab/SalmonMicrobialGenomeAtlas_SMGA): Galactose metabolism
Organism: an organism or community that the file does not name
4 reactions and 4 genes.
The model file names no subsystems; reactions are grouped by the subsystem or pathway that their identifiers have in BiGG, VMH, KEGG or MetaCyc, so a group may be only a fragment of its pathway.

reaction | equation | compartment | EC | gene rule | PMID
ATP:D-tagatose-6-phosphate 1-phosphotransferase | ATP + D-Tagatose 6-phosphate <=> ADP + H+ + D-Tagatose 1,6-biphosphate | cytosol_0 | 2.7.1.11, 2.7.1.144, 2.7.1.56 | Tepidimicrobiaceae_MAG_02__testmultiplegenomes.RAST.CDS.2307 | -
UDPglucose 4-epimerase | UDP-glucose <=> UDP-galactose | cytosol_0 | 5.1.3.2 | Tepidimicrobiaceae_MAG_02__testmultiplegenomes.RAST.CDS.628 or Tepidimicrobiaceae_MAG_02__testmultiplegenomes.RAST.CDS.2677 | -
UDPglucose:alpha-D-galactose-1-phosphate uridylyltransferase | UDP-glucose + D-Galactose 1-phosphate <=> UDP-galactose + Glucose-1-phosphate | cytosol_0 | 2.7.7.12 | Tepidimicrobiaceae_MAG_02__testmultiplegenomes.RAST.CDS.2348 | -
UTP alpha D galactose 1 phosphate uridylyltransferase | UTP + D-Galactose 1-phosphate => PPi + UDP-galactose | cytosol_0 | 2.7.7.10 | Tepidimicrobiaceae_MAG_02__testmultiplegenomes.RAST.CDS.2348 | -